Novobiocin biosynthesis in Chlamydia trachomatis serovar L2 (strain 434/Bu / ATCC VR-902B)
Subsystem of Path2Models BMID000000141194, a genome-scale metabolic model of Chlamydia trachomatis serovar L2 (strain 434/Bu / ATCC VR-902B). It holds 1 reaction and 1 gene.
The model assigns no subsystems; reactions are grouped by the KEGG pathway of their KEGG reaction, so a group may be only a fragment of its pathway. Arrows are two-way because the pipeline did not curate directions.

- 2-oxoglutarate + L-tyrosine zwitterion ⇌ 3-(4-hydroxyphenyl)pyruvate + L-glutamate in the intracellular. L-tyrosine:2-oxoglutarate aminotransferase (EC 2.6.1.1, 2.6.1.5, 2.6.1.57, 2.6.1.9), encoded by CTL0005.